Starch and sucrose metabolism in Verrucomicrobiales bacterium
Subsystem of 2026801.0 (lanl/friendlyNets), a genome-scale metabolic model of Verrucomicrobiales bacterium. It holds 4 reactions and 4 genes.
The model file names no subsystems; reactions are grouped by the subsystem or pathway that their identifiers have in BiGG, VMH, KEGG or MetaCyc, so a group may be only a fragment of its pathway.

- Glucose-1-phosphate + ATP → ADPglucose + PPi in the cytosol. ATP:alpha-D-glucose-1-phosphate adenylyltransferase (EC 2.7.7.27), encoded by HBJ83422.1.
- CTP + Glucose-1-phosphate → PPi + CDP-glucose in the cytosol. CTP:alpha-D-glucose-1-phosphate cytidylyltransferase (EC 2.7.7.33), encoded by HBJ85648.1.
- CELB + H2O → 2 D-Glucose in the cytosol. cellobiose glucohydrolase (EC 3.2.1.21, 3.2.1.74), encoded by HBJ86147.1.
- TRHL + H2O ⇌ 2 D-Glucose in the cytosol. alpha,alpha-Trehalose glucohydrolase (EC 3.2.1.28), encoded by HBJ84740.1 or HBJ84740.1.

Genes: HBJ83422.1, HBJ85648.1, HBJ86147.1, HBJ84740.1